One subsystem of Lactobacillus plantarum strain B21 (Tjmoutinho/Lactobacillus), a genome-scale metabolic model of Lactiplantibacillus plantarum: 3 reactions and 5 genes.
The model file names no subsystems; reactions are grouped by the subsystem or pathway that their identifiers have in BiGG, VMH, KEGG or MetaCyc, so a group may be only a fragment of its pathway.

1. ATP:D-fructose-6-phosphate 1-phosphotransferase, EC 2.7.1.11
   ATP + D-fructose-6-phosphate <=> ADP + H+ + D-fructose-1,6-bisphosphate  (cytosol)
   Genes: 1590_._144_._peg_._1635 or (1590_._144_._peg_._1146 or 1590_._144_._peg_._878)

2. D-Fructose-1,6-bisphosphate 1-phosphohydrolase, EC 3.1.3.11
   H2O + D-fructose-1,6-bisphosphate => Phosphate + D-fructose-6-phosphate  (cytosol)
   Genes: 1590_._144_._peg_._2246

3. D-fructose-1,6-bisphosphate D-glyceraldehyde-3-phosphate-lyase (glycerone-phosphate-forming), EC 4.1.2.13
   D-fructose-1,6-bisphosphate <=> Glycerone-phosphate + Glyceraldehyde3-phosphate  (cytosol)
   Genes: 1590_._144_._peg_._300

Subsystem: Methane metabolism